KBase model GCF_000022265.1: genome-scale metabolic model of Geotalea daltonii FRC-32

The model has 1001 reactions, 993 metabolites and 731 genes. Metabolites by compartment: cytosol 924, extracellular space 69.
The model file names no subsystems; reactions are grouped by the subsystem or pathway that their identifiers have in BiGG, VMH, KEGG or MetaCyc, so a group may be only a fragment of its pathway.

Subsystems (reactions, genes):
- Reactions with no subsystem: 218, 183
- Exchange and demand reactions: 72, 0
- Glycerophospholipid metabolism: 58, 13
- Transport: 41, 28
- Purine metabolism: 40, 38
- Porphyrin and chlorophyll metabolism: 32, 21
- Fatty acid biosynthesis: 29, 20
- Pyrimidine metabolism: 25, 21
- Transport, Inner Membrane: 23, 20
- Arginine and proline metabolism: 20, 15
- Glycolysis / Gluconeogenesis: 19, 25
- Phenylalanine, tyrosine and tryptophan biosynthesis: 19, 21
- Lipopolysaccharide biosynthesis: 18, 15
- Cysteine and methionine metabolism: 17, 20
- Fatty acid elongation: 17, 13
- Alanine, aspartate and glutamate metabolism: 14, 19
- Glycine, serine and threonine metabolism: 14, 19
- Folate biosynthesis: 13, 8
- Pantothenate and CoA biosynthesis: 12, 11
- Terpenoid backbone biosynthesis: 12, 8
- Citrate cycle (TCA cycle): 11, 15
- Ubiquinone and other terpenoid-quinone biosynthesis: 11, 7
- Histidine metabolism: 10, 11
- Valine, leucine and isoleucine degradation: 10, 17
- Lipopolysaccharide Biosynthesis / Recycling: 10, 0
- Riboflavin metabolism: 9, 5
- Nicotinate and nicotinamide metabolism: 9, 10
- Vitamin B6 metabolism: 8, 7
- Inorganic Ion Transport and Metabolism: 8, 19
- Valine, leucine and isoleucine biosynthesis: 8, 6
- Lysine biosynthesis: 8, 6
- Amino sugar and nucleotide sugar metabolism: 8, 11
- Pyruvate metabolism: 8, 14
- Cofactor and Prosthetic Group Biosynthesis: 7, 12
- Peptidoglycan biosynthesis: 7, 4
- One carbon pool by folate: 7, 5
- Starch and sucrose metabolism: 7, 6
- Pentose phosphate pathway: 7, 10
- Fructose and mannose metabolism: 6, 6
- Streptomycin biosynthesis: 6, 9
- Oxidative Phosphorylation: 6, 21
- Thiamine metabolism: 5, 4
- Nitrogen metabolism: 5, 8
- Glyoxylate and dicarboxylate metabolism: 4, 19
- Methane metabolism: 4, 7
- Phenylalanine metabolism: 4, 7
- Propanoate metabolism: 4, 7
- Butanoate metabolism: 4, 8
- Fatty Acid Degradation: 3, 13
- Galactose metabolism: 3, 7
- beta-Alanine metabolism: 3, 6
- Lysine degradation: 3, 7
- D-Glutamine and D-glutamate metabolism: 3, 3
- Biotin metabolism: 3, 4
- Cysteine Metabolism: 2, 7
- Lipid A-core biosynthesis (E. coli K-12): 2, 3
- Taurine and hypotaurine metabolism: 2, 3
- Inositol phosphate metabolism: 2, 1
- Aminobenzoate degradation: 2, 3
- Sulfur metabolism: 2, 1
- superpathway of chorismate metabolism: 2, 1
- Citric Acid Cycle: 2, 3
- Glutathione metabolism: 2, 3
- adenosylcobalamin biosynthesis II (aerobic): 2, 1
- D-Alanine metabolism: 2, 1
- Transport, extracellular: 2, 1
- long-chain fatty acid activation: 2, 3
- Valine, leucine, and isoleucine metabolism: 2, 3
- Glycerolipid metabolism: 2, 4
- Biosynthesis of siderophore group nonribosomal peptides: 1, 1
- Benzoate degradation: 1, 4
- superpathway of (Kdo)2-lipid A biosynthesis: 1, 1
- (aminomethyl)phosphonate degradation: 1, 1
- Transport, Vacuolar: 1, 0
- Purine and Pyrimidine Biosynthesis: 1, 2
- Teichoic acid biosynthesis: 1, 1
- superpathway of phospholipid biosynthesis I (bacteria): 1, 2
- Peptidoglycan Metabolism: 1, 1
- Pentose and glucuronate interconversions: 1, 1
- Lipoic acid metabolism: 1, 1
- superoxide radicals degradation: 1, 2
- Oxidoreduction of electron transfer metabolites: 1, 33
- rubber biosynthesis: 1, 1
- ATP biosynthesis: 1, 6
- ophiobolin F biosynthesis: 1, 1
- enterobacterial common antigen biosynthesis: 1, 1
- aerobic respiration I (cytochrome c): 1, 3
- Quinone Biosynthesis: 1, 1
- Selenocompound metabolism: 1, 2
- Carbon fixation in photosynthetic organisms: 1, 5
- Methionine and cysteine metabolism: 1, 1
- Central Metabolism: 1, 7
- Carbon fixation pathways in prokaryotes: 1, 3
- superpathway of cytosolic glycolysis (plants), pyruvate dehydrogenase and TCA cycle: 1, 3
- Styrene degradation: 1, 1
- Nucleotide Metabolism: 1, 1
- superpathway of histidine, purine, and pyrimidine biosynthesis: 1, 2
- Transport, Outer Membrane Porin: 1, 1
- Tryptophan metabolism: 1, 1
- sedoheptulose bisphosphate bypass: 1, 3
- superpathway of purine nucleotides de novo biosynthesis II: 1, 1
- Fatty acid activation: 1, 3
- Alternate Carbon Metabolism: 1, 1
- L-lysine biosynthesis I: 1, 0
- Toluene degradation: 1, 0
- Fatty acid synthesis: 1, 0
- L-leucine degradation I: 1, 0
- Lipids: 1, 0

Biomass reaction GramNegativeBiomass auto biomass: 35.5403 H2O + 40.1102 ATP + 0.00309647 NAD + 0.00309647 NADP + 0.00309647 CoA + 0.00309647 FAD + 0.00309647 Pyridoxal phosphate + 0.00309647 S-Adenosyl-L-methionine + 0.219088 L-Glutamate + 0.00309647 Heme + 0.00309647 Mn2+ + 0.50987 Glycine + 0.00309647 Zn2+ + 0.427934 L-Alanine + 0.135407 GTP + 0.285438 L-Lysine + 0.200831 L-Aspartate + 0.00309647 GSH + 0.00309647 Sulfate + 0.246697 L-Arginine + 0.0841036 CTP + 0.219088 L-Glutamine + 0.179456 L-Serine + 0.00309647 TPP + 0.00309647 Cu2+ + 0.127801 L-Methionine + 0.0908319 UTP + 0.00309647 Ca2+ + 0.0472019 L-Tryptophan + 0.154519 L-Phenylalanine + 0.120677 L-Tyrosine + 0.0761465 L-Cysteine + 0.00309647 Tetrahydrofolate + 0.00309647 Cl- + 0.375389 L-Leucine + 0.0148987 dATP + 0.00309647 Putrescine + 0.0792636 L-Histidine + 0.184355 L-Proline + 0.200831 L-Asparagine + 0.00309647 Co2+ + 0.352233 L-Valine + 0.211073 L-Threonine + 0.00309647 Calomide + 0.00309647 10-Formyltetrahydrofolate + 0.00309647 K+ + 0.00309647 Riboflavin + 0.0171415 dGTP + 0.00309647 Mg + 0.00309647 Spermidine + 0.241799 L-Isoleucine + 0.00309647 5-Methyltetrahydrofolate + 0.0171415 dCTP + 0.0148987 TTP + 0.00309647 Siroheme + 0.0250106 Bactoprenyl diphosphate + 0.00309647 Fe2+ + 0.00309647 fe3 + 0.00309647 ACP + 0.00309647 2-Demethylmenaquinone 8 + 0.0250106 core oligosaccharide lipid A + 0.00309647 Menaquinone 8 + 0.010648 phosphatidylethanolamine dioctadecanoyl + 0.010648 Phosphatidylglycerol dioctadecanoyl + 0.00309647 Ubiquinone-8 + 0.0250106 Peptidoglycan polymer (n subunits) + 0.010648 Diisoheptadecanoylphosphatidylethanolamine + 0.010648 Dianteisoheptadecanoylphosphatidylethanolamine + 0.010648 Diisoheptadecanoylphosphatidylglycerol + 0.010648 Dianteisoheptadecanoylphosphatidylglycerol + 0.010648 Stearoylcardiolipin (B. subtilis) + 0.010648 Isoheptadecanoylcardiolipin (B. subtilis) + 0.010648 Anteisoheptadecanoylcardiolipin (B. subtilis) + Protein biosynthesis + DNA replication + RNA transcription => 40 ADP + 39.9969 Phosphate + 0.484598 PPi + 40 H+ + 0.00309647 Dimethylbenzimidazole + 0.00309647 Cobinamide + Biomass + 0.00309647 apo-ACP + 0.0250106 Peptidoglycan polymer (n-1 subunits)